iIT341 (opencobra/m_model_collection): Lipopolysaccharide Biosynthesis / Recycling
Organism: Helicobacter pylori 26695
7 reactions and 5 genes.
The model file names no subsystems; reactions are grouped by the subsystem or pathway that their identifiers have in BiGG, VMH, KEGG or MetaCyc, so a group may be only a fragment of its pathway.

1. 3-deoxy -D-manno-octulosonic -acid 8-phosphate synthase, EC 2.5.1.55
   H2O + Phosphoenolpyruvate + D-Arabinose 5-phosphate -> Phosphate + 3-Deoxy-D-manno-octulosonate 8-phosphate  (cytosol)
   Genes: HP0003

2. 3-deoxy-manno-octulosonate-8-phosphatase, EC 3.1.3.45
   H2O + 3-Deoxy-D-manno-octulosonate 8-phosphate -> Phosphate + 3-Deoxy-D-manno-2-octulosonate  (cytosol)

3. sedoheptulose 7-phosphate isomerase, EC 5.3.1.28
   Sedoheptulose 7-phosphate -> D-Glycero-D-manno-heptose 7-phosphate  (cytosol)
   Genes: HP0857

4. D-glycero-D-manno-heptose 7-phosphate kinase
   ATP + D-Glycero-D-manno-heptose 7-phosphate -> D-Glycero-D-manno-heptose 1,7-bisphosphate + H+ + ADP  (cytosol)
   Genes: HP0858

5. D-glycero-D-manno-heptose 1,7-bisphosphate phosphatase
   H2O + D-Glycero-D-manno-heptose 1,7-bisphosphate -> D-Glycero-D-manno-heptose 1-phosphate + Phosphate  (cytosol)
   Genes: HP0860

6. D-glycero-D-manno-hepose 1-phosphate adenyltransferase, EC 2.7.7.70
   D-Glycero-D-manno-heptose 1-phosphate + H+ + ATP -> Diphosphate + ADP-D-glycero-D-manno-heptose  (cytosol)
   Genes: HP0858

7. ADP-D-glycero-D-manno-heptose epimerase, EC 5.1.3.20
   ADP-D-glycero-D-manno-heptose -> ADP-L-glycero-D-manno-heptose  (cytosol)
   Genes: HP0859

Genes: HP0859, HP0858, HP0860, HP0003, HP0857